iMF217_v2 (mfondi/CDKL5_recombinant_production): Porphyrin and chlorophyll metabolism
Organism: an organism or community that the file does not name
29 reactions and 24 genes.
The model file names no subsystems; reactions are grouped by the subsystem or pathway that their identifiers have in BiGG, VMH, KEGG or MetaCyc, so a group may be only a fragment of its pathway.

reaction | equation | compartment | EC | gene rule | PMID
rxn02056: S-Adenosyl-L-methionine:uroporphyrin-III C-methyltransferase | 2 H+ + Siroheme <-> Sirohydrochlorin + Fe2+ | cytosol | 4.99.1.4 | PSHA_RS01045 | -
rxn02774: S-Adenosyl-L-methionine:uroporphyrin-III C-methyltransferase | NAD + Precorrin 2 <-> NADH + H+ + Sirohydrochlorin | cytosol | 1.3.1.76 | PSHA_RS01045 | -
rxn00056: Fe(II):oxygen oxidoreductase | O2 + 4 H+ + 4 Fe2+ <-> 2 H2O + 4 fe3 | cytosol | 1.16.3.1 | PSHA_RS14510 or PSHA_RS12105 | -
rxn00224: Protoporphyrin ferro-lyase | Protoporphyrin + Fe2+ <-> Heme + 2 H+ | cytosol | 4.99.1.1 | PSHA_RS15410 | -
rxn08707: Heme O synthase | H2O + Heme + Farnesyldiphosphate <-> PPi + hemeO | cytosol | 2.5.1.- | PSHA_RS10990 or PSHA_RS14055 | -
rxn02897: Nicotinate-nucleotide:dimethylbenzimidazole | Nicotinate ribonucleotide + Dimethylbenzimidazole <-> H+ + Niacin + alpha-Ribazole 5'-phosphate | cytosol | 2.4.2.21 | PSHA_RS14725 | -
rxn03150: alpha-ribazole 5-phosphate phosphatase | H2O + alpha-Ribazole 5'-phosphate -> Phosphate + H+ + alpha-Ribazole | cytosol | 3.1.3.73 | PSHA_RS14730 | -
rxn03538: Adenosylcobalamin 5'-phosphate synthase | alpha-Ribazole + Adenosylcobinamide-GDP <-> GMP + Calomide | cytosol | 2.7.8.26 | PSHA_RS14720 | -
rxn08194: cob(I)alamin adenosyltransferase | ATP + Cbl <-> Calomide + Triphosphate | cytosol | 2.5.1.17 | PSHA_RS12620 or PSHA_RS14500 | -
rxn05029: ATP:cobinamide Cobeta-adenosyltransferase | ATP + Cobinamide <-> Triphosphate + Adenosyl cobinamide | cytosol | 2.5.1.17 | PSHA_RS12620 or PSHA_RS14500 | -
rxn03535: ATP:cob(I)yrinic acid-a,c-diamide Cobeta-adenosyltransferase | ATP + Cob(I)yrinate diamide <-> Triphosphate + Adenosyl cobyrinate diamide | cytosol | 2.5.1.17 | PSHA_RS12620 or PSHA_RS14500 | -
rxn03540: adenosylcobyric acid synthase (glutamine-hydrolysing) | 4 H2O + 4 ATP + 4 L-Glutamine + Adenosyl cobyrinate diamide <-> 4 ADP + 4 Phosphate + 4 L-Glutamate + 4 H+ + Adenosylcobyric acid | cytosol | 6.3.5.10 | PSHA_RS12625 | -
rxn06937: L-Glutamate:tRNA(Glu) ligase (AMP-forming) | ATP + L-Glutamate + H+ + tRNA-Glu -> PPi + AMP + L-Glutamyl-tRNA-Glu | cytosol | 6.1.1.17, 6.1.1.24 | PSHA_RS03100 | -
rxn06591: L-glutamate-semialdehyde: NADP+ | NADPH + H+ + L-Glutamyl-tRNA-Glu <-> NADP + L-Glutamate1-semialdehyde + tRNA-Glu | cytosol | 1.2.1.70 | PSHA_RS05205 | -
rxn01629: (S)-4-Amino-5-oxopentanoate 4,5-aminomutase | 5-Aminolevulinate <-> L-Glutamate1-semialdehyde | cytosol | 5.4.3.8 | PSHA_RS11125 | -
rxn05054: adenosylcobyric acid:(R)-1-aminopropan-2-ol ligase (ADP-forming) | ATP + 1-Aminopropan-2-ol + Adenosylcobyric acid <-> ADP + Phosphate + H+ + Adenosyl cobinamide | cytosol | 6.3.1.10 | PSHA_RS02660 | -
rxn03536: Adenosyl cobinamide kinase | ATP + Adenosyl cobinamide -> ADP + H+ + Adenosyl cobinamide phosphate | cytosol | 2.7.1.156 | PSHA_RS14715 | -
rxn04413 | GTP + Adenosyl cobinamide <-> GDP + H+ + Adenosyl cobinamide phosphate | cytosol | 2.7.1.156 | PSHA_RS14715 | -
rxn03537: Adenosyl cobinamide phosphate guanyltransferase | GTP + H+ + Adenosyl cobinamide phosphate <-> PPi + Adenosylcobinamide-GDP | cytosol | 2.7.7.62 | PSHA_RS14715 | -
rxn04384: adenosylcobyric acid:(R)-1-aminopropan-2-yl phosphate ligase | ATP + (R)-1-Aminopropan-2-yl phosphate + Adenosylcobyric acid <-> ADP + Phosphate + 2 H+ + Adenosyl cobinamide phosphate | cytosol | 6.3.1.10 | PSHA_RS02660 | -
rxn00029: 5-Aminolevulinate hydro-lyase(adding 5-aminolevulinate and | 2 5-Aminolevulinate <-> 2 H2O + H+ + Porphobilinogen | cytosol | 4.2.1.24 | PSHA_RS14420 | -
rxn00060: Porphobilinogen ammonia-lyase (polymerizing) | H2O + 4 Porphobilinogen -> 4 NH3 + Hydroxymethylbilane | cytosol | 2.5.1.61, 4.3.1.8 | PSHA_RS00500 | -
rxn02264: Hydroxymethylbilane hydro-lyase(cyclizing) | Hydroxymethylbilane <-> H2O + UroporphyrinogenIII | cytosol | 4.2.1.75 | PSHA_RS00505 | -
rxn02288: Uroporphyrinogen-III carboxy-lyase | 4 H+ + UroporphyrinogenIII <-> 4 CO2 + CoproporphyrinogenIII | cytosol | 4.1.1.37 | PSHA_RS14225 | -
rxn02303: Coproporphyrinogen:oxygen oxidoreductase(decarboxylating) | O2 + 2 H+ + CoproporphyrinogenIII <-> 2 H2O + 2 CO2 + ProtoporphyrinogenIX | cytosol | 1.3.3.3 | PSHA_RS00145 | -
rxn04704: coproporphyrinogen-III:S-adenosyl-L-methionine | 2 S-Adenosyl-L-methionine + CoproporphyrinogenIII <-> 2 CO2 + 2 L-Methionine + ProtoporphyrinogenIX + 2 5'-Deoxyadenosine | cytosol | 1.3.98.3, 1.3.99.22 | PSHA_RS13520 | -
rxn02287: S-Adenosyl-L-methionine:uroporphyrin-III C-methyltransferase | 2 S-Adenosyl-L-methionine + UroporphyrinogenIII <-> 2 S-Adenosyl-homocysteine + 2 H+ + Precorrin 2 | cytosol | 2.1.1.107 | PSHA_RS01045 | -
rxn03384: Uroporphyrinogen I carboxy-lyase | 4 H+ + UroporphyrinogenI <-> 4 CO2 + CoproporphyrinogenI | cytosol | 4.1.1.37 | PSHA_RS14225 | -
rxn00072: NADH:cob(III)alamine oxidoreductase | 2 H2O + NAD + 2 Vitamin B12r <-> NADH + H+ + 2 Aquacobalamin | cytosol | 1.16.1.3 | GapFill | -

Genes: PSHA_RS10990, PSHA_RS14055, PSHA_RS14715, PSHA_RS01045, PSHA_RS14730, PSHA_RS14510, PSHA_RS12105, PSHA_RS14225, PSHA_RS00500, PSHA_RS14725, PSHA_RS05205, PSHA_RS03100, PSHA_RS15410, PSHA_RS12620, PSHA_RS14500, PSHA_RS14720, PSHA_RS14420, PSHA_RS00505, PSHA_RS00145, PSHA_RS13520, PSHA_RS11125, PSHA_RS12625, PSHA_RS02660, GapFill